target_model_temp_malcoa (kaist-sbml/gem): Transport, Membrane (part 2 of 2)
Organism: an organism or community that the file does not name
161 reactions and 328 genes.

87. Indole transport via proton symport, reversible (INDOLEt2r)
   H+ [extracellular] + Indole [extracellular] ⇌ Indole [cytoplasm] + H+ [cytoplasm]

88. inosine transport in via proton symport, reversible (INSt2r)
   Inosine [extracellular] + H+ [extracellular] ⇌ H+ [cytoplasm] + Inosine [cytoplasm]

89. L-alanyl-D-glutamate transport in via proton symport (LALADGLUt)
   H+ [extracellular] + L-alanine-D-glutamate [extracellular] → L-alanine-D-glutamate [cytoplasm] + H+ [cytoplasm]
   Genes: SVEN_RS13835 or SVEN_RS21250

90. Lactose transport via ABC system (LCTSabc)
   H2O [cytoplasm] + ATP [cytoplasm] + Lactose [extracellular] → Phosphate [cytoplasm] + Lactose [cytoplasm] + H+ [cytoplasm] + ADP [cytoplasm]
   Genes: SVEN_RS32915 and SVEN_RS22075 and SVEN_RS12035 and SVEN_RS32710 and SVEN_RS12730 and SVEN_RS34790 and SVEN_RS32925 and SVEN_RS22065 and SVEN_RS28865 and SVEN_RS32655 and SVEN_RS32920 and SVEN_RS34795 and SVEN_RS12725 and SVEN_RS32660 and SVEN_RS22070

91. L-leucine transport via ABC system (LEUabc)
   ATP [cytoplasm] + L-Leucine [extracellular] + H2O [cytoplasm] → H+ [cytoplasm] + Phosphate [cytoplasm] + ADP [cytoplasm] + L-Leucine [cytoplasm]
   Genes: (SVEN_RS31215 and SVEN_RS31210 and SVEN_RS31205 and SVEN_RS31200 and SVEN_RS08045 and SVEN_RS02810 and SVEN_RS22610 and SVEN_RS31195 and SVEN_RS02815 and SVEN_RS08050) or (SVEN_RS08030 and SVEN_RS08035 and SVEN_RS08040 and SVEN_RS33310 and SVEN_RS35080 and SVEN_RS31200 and SVEN_RS08045 and SVEN_RS06770 and SVEN_RS30500 and SVEN_RS28880 and SVEN_RS26970 and SVEN_RS02810 and SVEN_RS08050 and SVEN_RS24550 and SVEN_RS33275 and SVEN_RS34420 and SVEN_RS31200 and SVEN_RS08045 and SVEN_RS06775 and SVEN_RS31195 and SVEN_RS02815 and SVEN_RS08050) or (SVEN_RS35080 and SVEN_RS12920 and SVEN_RS31200 and SVEN_RS08045 and SVEN_RS26970 and SVEN_RS02810 and SVEN_RS06685 and SVEN_RS06775 and SVEN_RS31195 and SVEN_RS02810 and SVEN_RS02815 and SVEN_RS08050 and SCO7183 and SCO7184 and SCO7185)

92. Lipoate transport via proton symport (LIPOt2)
   Lipoate [extracellular] + H+ [extracellular] → Lipoate [cytoplasm] + H+ [cytoplasm]

93. L-lactate reversible transport via proton symport (L-LACt2r)
   L-Lactate [extracellular] + H+ [extracellular] ⇌ H+ [cytoplasm] + L-Lactate [cytoplasm]
   Genes: SCO3029

94. L-Lyxose transport via proton symport (LYXt2)
   L-Lyxose [extracellular] + H+ [extracellular] → L-Lyxose [cytoplasm] + H+ [cytoplasm]

95. maltose transport via ABC system (MALTabc), EC 3.6.3.19
   H2O [cytoplasm] + ATP [cytoplasm] + Maltose [extracellular] → ADP [cytoplasm] + Maltose [cytoplasm] + H+ [cytoplasm] + Phosphate [cytoplasm]
   Genes: SVEN_RS12035 and SVEN_RS03010 and SVEN_RS33370 and SVEN_RS09295 and SVEN_RS28865 and SVEN_RS32810 and SVEN_RS24320 and SVEN_RS32815 and SVEN_RS24315 and SVEN_RS03005 and SVEN_RS09300 and SVEN_RS29305 and SVEN_RS09305 and SVEN_RS12920 and SVEN_RS33450 and SVEN_RS16065 and SVEN_RS30010 and SVEN_RS35325 and SVEN_RS19725 and SVEN_RS33490 and SVEN_RS26465 and SVEN_RS14295 and SVEN_RS33025 and SVEN_RS29340 and SVEN_RS13445 and SVEN_RS03765 and SVEN_RS24550 and SVEN_RS23675 and SVEN_RS25565 and SVEN_RS00575 and SVEN_RS26365 and SVEN_RS34730 and SVEN_RS23645 and SVEN_RS05950

96. maltohexaose transport via ABC system (MALTHXabc)
   H2O [cytoplasm] + ATP [cytoplasm] + Maltohexaose [extracellular] → Phosphate [cytoplasm] + H+ [cytoplasm] + Maltohexaose [cytoplasm] + ADP [cytoplasm]
   Genes: SVEN_RS12035 and SVEN_RS03010 and SVEN_RS33370 and SVEN_RS09295 and SVEN_RS28865 and SVEN_RS32810 and SVEN_RS24320 and SVEN_RS32815 and SVEN_RS24315 and SVEN_RS03005 and SVEN_RS09300 and SVEN_RS29305 and SVEN_RS09305 and SVEN_RS12920 and SVEN_RS33450 and SVEN_RS16065 and SVEN_RS30010 and SVEN_RS35325 and SVEN_RS19725 and SVEN_RS33490 and SVEN_RS26465 and SVEN_RS14295 and SVEN_RS33025 and SVEN_RS29340 and SVEN_RS13445 and SVEN_RS03765 and SVEN_RS24550 and SVEN_RS23675 and SVEN_RS25565 and SVEN_RS00575 and SVEN_RS26365 and SVEN_RS34730 and SVEN_RS23645 and SVEN_RS05950

97. maltopentaose transport via ABC system (MALTPTabc)
   ATP [cytoplasm] + Maltopentaose [extracellular] + H2O [cytoplasm] → Phosphate [cytoplasm] + H+ [cytoplasm] + Maltopentaose [cytoplasm] + ADP [cytoplasm]
   Genes: SVEN_RS12035 and SVEN_RS03010 and SVEN_RS33370 and SVEN_RS09295 and SVEN_RS28865 and SVEN_RS32810 and SVEN_RS24320 and SVEN_RS32815 and SVEN_RS24315 and SVEN_RS03005 and SVEN_RS09300 and SVEN_RS29305 and SVEN_RS09305 and SVEN_RS12920 and SVEN_RS33450 and SVEN_RS16065 and SVEN_RS30010 and SVEN_RS35325 and SVEN_RS19725 and SVEN_RS33490 and SVEN_RS26465 and SVEN_RS14295 and SVEN_RS33025 and SVEN_RS29340 and SVEN_RS13445 and SVEN_RS03765 and SVEN_RS24550 and SVEN_RS23675 and SVEN_RS25565 and SVEN_RS00575 and SVEN_RS26365 and SVEN_RS34730 and SVEN_RS23645 and SVEN_RS05950

98. Maltotriose transport via ABC system (MALTTRabc), EC 3.6.3
   H2O [cytoplasm] + Maltotriose [extracellular] + ATP [cytoplasm] → ADP [cytoplasm] + H+ [cytoplasm] + Maltotriose [cytoplasm] + Phosphate [cytoplasm]
   Genes: SVEN_RS12035 and SVEN_RS03010 and SVEN_RS33370 and SVEN_RS09295 and SVEN_RS28865 and SVEN_RS32810 and SVEN_RS24320 and SVEN_RS32815 and SVEN_RS24315 and SVEN_RS03005 and SVEN_RS09300 and SVEN_RS29305 and SVEN_RS09305 and SVEN_RS12920 and SVEN_RS33450 and SVEN_RS16065 and SVEN_RS30010 and SVEN_RS35325 and SVEN_RS19725 and SVEN_RS33490 and SVEN_RS26465 and SVEN_RS14295 and SVEN_RS33025 and SVEN_RS29340 and SVEN_RS13445 and SVEN_RS03765 and SVEN_RS24550 and SVEN_RS23675 and SVEN_RS25565 and SVEN_RS00575 and SVEN_RS26365 and SVEN_RS34730 and SVEN_RS23645 and SVEN_RS05950

99. maltotetraose transport via ABC system (MALTTTRabc), EC 3.6.3
   H2O [cytoplasm] + ATP [cytoplasm] + Maltotetraose [extracellular] → H+ [cytoplasm] + ADP [cytoplasm] + Maltotetraose [cytoplasm] + Phosphate [cytoplasm]
   Genes: SVEN_RS12035 and SVEN_RS03010 and SVEN_RS33370 and SVEN_RS09295 and SVEN_RS28865 and SVEN_RS32810 and SVEN_RS24320 and SVEN_RS32815 and SVEN_RS24315 and SVEN_RS03005 and SVEN_RS09300 and SVEN_RS29305 and SVEN_RS09305 and SVEN_RS12920 and SVEN_RS33450 and SVEN_RS16065 and SVEN_RS30010 and SVEN_RS35325 and SVEN_RS19725 and SVEN_RS33490 and SVEN_RS26465 and SVEN_RS14295 and SVEN_RS33025 and SVEN_RS29340 and SVEN_RS13445 and SVEN_RS03765 and SVEN_RS24550 and SVEN_RS23675 and SVEN_RS25565 and SVEN_RS00575 and SVEN_RS26365 and SVEN_RS34730 and SVEN_RS23645 and SVEN_RS05950

100. D-mannose transport in via proton symport (MANt2)
   H+ [extracellular] + D-Mannose [extracellular] → D-Mannose [cytoplasm] + H+ [cytoplasm]

101. melibiose transport in via symport (MELIBt2)
   Melibiose [extracellular] + H+ [extracellular] → Melibiose [cytoplasm] + H+ [cytoplasm]

102. melibiitol transport in via symport (MELTt2)
   Melibiitol [extracellular] + H+ [extracellular] → Melibiitol [cytoplasm] + H+ [cytoplasm]

103. Methanol reversible transport via diffusion (MEOHtr)
   Methanol [extracellular] ⇌ Methanol [cytoplasm]
   Genes: none (spontaneous)

104. L-methionine transport via ABC system (METabc)
   ATP [cytoplasm] + H2O [cytoplasm] + L-Methionine [extracellular] → Phosphate [cytoplasm] + L-Methionine [cytoplasm] + H+ [cytoplasm] + ADP [cytoplasm]
   Genes: SVEN_RS05650 and SVEN_RS05655 and SVEN_RS28600 and SVEN_RS06685 and SVEN_RS14485 and SVEN_RS26650 and SVEN_RS12920 and SVEN_RS31085 and SVEN_RS16065 and SVEN_RS35440 and SVEN_RS35325 and SVEN_RS30300 and SVEN_RS23940 and SVEN_RS33490 and SVEN_RS26465 and SVEN_RS03340 and SVEN_RS12110 and SVEN_RS36505 and SVEN_RS14295 and SVEN_RS35155 and SVEN_RS33025 and SVEN_RS16250 and SVEN_RS09540 and SVEN_RS30500 and SVEN_RS13445 and SVEN_RS26970 and SVEN_RS05660 and SVEN_RS30895 and SVEN_RS27515 and SVEN_RS24550 and SVEN_RS23675 and SVEN_RS02985 and SVEN_RS25565 and SVEN_RS35160 and SVEN_RS03920 and SVEN_RS00575 and SVEN_RS26365 and SVEN_RS02225 and SVEN_RS34730 and SVEN_RS17770 and SVEN_RS16355 and SVEN_RS23645 and SVEN_RS05950 and SVEN_RS23350 and SVEN_RS23670 and SVEN_RS24980 and SVEN_RS34420

105. mannitol transport via ABC system (MNLabc)
   ATP [cytoplasm] + H2O [cytoplasm] + D-Mannitol [extracellular] → Phosphate [cytoplasm] + ADP [cytoplasm] + H+ [cytoplasm] + D-Mannitol [cytoplasm]
   Genes: SCO1898 and SVEN_RS33365 and SVEN_RS24320 and SVEN_RS12920 and SVEN_RS33450 and SVEN_RS16065 and SVEN_RS30010 and SVEN_RS35325 and SVEN_RS19725 and SVEN_RS33490 and SVEN_RS26465 and SVEN_RS14295 and SVEN_RS33025 and SVEN_RS29340 and SVEN_RS13445 and SVEN_RS03765 and SVEN_RS24550 and SVEN_RS23675 and SVEN_RS25565 and SVEN_RS00575 and SVEN_RS26365 and SVEN_RS34730 and SVEN_RS23645 and SVEN_RS05950

106. manganese (Mn+2) transport in via proton symport (MNt2)
   Mn2+ [extracellular] + H+ [extracellular] → Mn2+ [cytoplasm] + H+ [cytoplasm]
   Genes: SCO4993

107. nitrious oxide transport via diffusion (N2Ot)
   Nitrous oxide [extracellular] ⇌ Nitrous oxide [cytoplasm]
   Genes: none (spontaneous)

108. NMN permease (NMNPt)
   NMN [extracellular] → NMN [cytoplasm]
   Genes: SVEN_RS05050

109. ornithine transport via ABC system (ORNabc), EC 3.6.3.21
   ATP [cytoplasm] + H2O [cytoplasm] + Ornithine [extracellular] → H+ [cytoplasm] + ADP [cytoplasm] + Phosphate [cytoplasm] + Ornithine [cytoplasm]
   Genes: SCO2828 and SCO2829 and SCO2830 and SVEN_RS06685 and SVEN_RS14485 and SVEN_RS12920 and SVEN_RS31085 and SVEN_RS16065 and SVEN_RS35440 and SVEN_RS35325 and SVEN_RS30300 and SVEN_RS23940 and SVEN_RS25495 and SVEN_RS33490 and SVEN_RS26465 and SVEN_RS25560 and SVEN_RS36505 and SVEN_RS14295 and SVEN_RS35155 and SVEN_RS33025 and SVEN_RS16250 and SVEN_RS30500 and SVEN_RS13445 and SVEN_RS26970 and SVEN_RS05660 and SVEN_RS30895 and SVEN_RS27515 and SVEN_RS24550 and SVEN_RS23675 and SVEN_RS25565 and SVEN_RS35160 and SVEN_RS03920 and SVEN_RS00575 and SVEN_RS26365 and SVEN_RS34730 and SVEN_RS16355 and SVEN_RS23645 and SVEN_RS23640 and SVEN_RS05950 and SVEN_RS23350 and SVEN_RS23670 and SVEN_RS34420

110. Orotate transport via proton symport (2 H) (OROTt2_2)
   Orotate [extracellular] + 2 H+ [extracellular] → 2 H+ [cytoplasm] + Orotate [cytoplasm]
   Genes: SVEN_RS15405 or SVEN_RS25235

111. phenylacetaldehyde reversible transport via proton symport (PACALDt2r)
   Phenylacetaldehyde [extracellular] + H+ [extracellular] ⇌ H+ [cytoplasm] + Phenylacetaldehyde [cytoplasm]

112. L-phenylalanine reversible transport via proton symport (PHEt2r)
   L-Phenylalanine [extracellular] + H+ [extracellular] ⇌ H+ [cytoplasm] + L-Phenylalanine [cytoplasm]
   Genes: SVEN_RS11885 or SVEN_RS13160 or SVEN_RS11890 or SVEN_RS11875 or SVEN_RS06240

113. Pantothenate sodium symporter (PNTOt4)
   Sodium [extracellular] + (R)-Pantothenate [extracellular] → (R)-Pantothenate [cytoplasm] + Sodium [cytoplasm]
   Genes: SVEN_RS12990 or SVEN_RS24215

114. Na+/Propionate symporter (PPAt4)
   Propionate (n-C3:0) [extracellular] + Sodium [extracellular] → Propionate (n-C3:0) [cytoplasm] + Sodium [cytoplasm]
   Genes: SVEN_RS12990 or SVEN_RS24215

115. L-proline transport via ABC system (PROabc)
   L-Proline [extracellular] + ATP [cytoplasm] + H2O [cytoplasm] → ADP [cytoplasm] + Phosphate [cytoplasm] + H+ [cytoplasm] + L-Proline [cytoplasm]
   Genes: (SVEN_RS06685 and SVEN_RS26650 and SVEN_RS12920 and SVEN_RS31085 and SVEN_RS16065 and SVEN_RS35325 and SVEN_RS23940 and SVEN_RS19725 and SVEN_RS33490 and SVEN_RS26465 and SVEN_RS36505 and SVEN_RS14295 and SVEN_RS35155 and SVEN_RS33025 and SVEN_RS29340 and SVEN_RS16250 and SVEN_RS30500 and SVEN_RS13445 and SVEN_RS26970 and SVEN_RS05660 and SVEN_RS30895 and SVEN_RS27515 and SVEN_RS24550 and SVEN_RS23675 and SVEN_RS02985 and SVEN_RS25565 and SVEN_RS00575 and SVEN_RS26365 and SVEN_RS34730 and SVEN_RS18875 and SVEN_RS16355 and SVEN_RS23645 and SVEN_RS23640 and SVEN_RS05950 and SVEN_RS23350 and SVEN_RS23670 and SVEN_RS24980 and SVEN_RS34420 and SVEN_RS05945 and SVEN_RS00570 and SVEN_RS00565) or (SVEN_RS05945 and SVEN_RS00570 and SVEN_RS06685 and SVEN_RS26650 and SVEN_RS12920 and SVEN_RS16065 and SVEN_RS35325 and SVEN_RS23940 and SVEN_RS19725 and SVEN_RS33490 and SVEN_RS26465 and SVEN_RS36505 and SVEN_RS33025 and SVEN_RS29340 and SVEN_RS16250 and SVEN_RS30500 and SVEN_RS13445 and SVEN_RS26970 and SVEN_RS05660 and SVEN_RS24550 and SVEN_RS23675 and SVEN_RS25565 and SVEN_RS03920 and SVEN_RS00575 and SVEN_RS26365 and SVEN_RS02225 and SVEN_RS34730 and SVEN_RS23645 and SVEN_RS23640 and SVEN_RS05950 and SVEN_RS23350 and SVEN_RS23670 and SVEN_RS34420)

116. L-proline reversible transport via proton symport (PROt2r)
   L-Proline [extracellular] + H+ [extracellular] ⇌ L-Proline [cytoplasm] + H+ [cytoplasm]
   Genes: SVEN_RS00185 or SVEN_RS02515 or SVEN_RS25840 or SVEN_RS07815 or SVEN_RS13060 or SVEN_RS03240 or SVEN_RS00185 or SVEN_RS02515 or SVEN_RS25840 or SVEN_RS07815 or SVEN_RS13060 or SVEN_RS03240

117. Na+/Proline-L symporter (PROt4)
   Sodium [extracellular] + L-Proline [extracellular] → L-Proline [cytoplasm] + Sodium [cytoplasm]
   Genes: SVEN_RS12990 or SVEN_RS24215

118. putrescine transport via ABC system (PTRCabc), EC 3.6.3.31
   ATP [cytoplasm] + H2O [cytoplasm] + Putrescine [extracellular] → Putrescine [cytoplasm] + H+ [cytoplasm] + Phosphate [cytoplasm] + ADP [cytoplasm]
   Genes: SVEN_RS26460 and SVEN_RS26400 and SVEN_RS26460 and SVEN_RS26400 and SVEN_RS06685 and SVEN_RS26650 and SVEN_RS12920 and SVEN_RS31085 and SVEN_RS33450 and SVEN_RS16065 and SVEN_RS35440 and SVEN_RS30010 and SVEN_RS35325 and SVEN_RS23940 and SVEN_RS25495 and SVEN_RS19725 and SVEN_RS33490 and SVEN_RS26465 and SVEN_RS12110 and SVEN_RS36505 and SVEN_RS14295 and SVEN_RS33025 and SVEN_RS29340 and SVEN_RS16250 and SVEN_RS30500 and SVEN_RS13445 and SVEN_RS26970 and SVEN_RS05660 and SVEN_RS30895 and SVEN_RS03765 and SVEN_RS24550 and SVEN_RS23675 and SVEN_RS25565 and SVEN_RS00575 and SVEN_RS26365 and SVEN_RS34730 and SVEN_RS16355 and SVEN_RS23645 and SVEN_RS05950 and SVEN_RS34420 and SVEN_RS26470 and SVEN_RS26475

119. putrescine transport in via proton symport (PTRCt2)
   H+ [extracellular] + Putrescine [extracellular] → H+ [cytoplasm] + Putrescine [cytoplasm]
   Genes: SVEN_RS23440

120. raffinose transport in via symport (RAFt2)
   Raffinose [extracellular] + H+ [extracellular] → Raffinose [cytoplasm] + H+ [cytoplasm]

121. D-ribose transport via ABC system (RIBabc), EC 3.6.3.17
   H2O [cytoplasm] + D-Ribose [extracellular] + ATP [cytoplasm] → D-Ribose [cytoplasm] + H+ [cytoplasm] + Phosphate [cytoplasm] + ADP [cytoplasm]
   Genes: (SVEN_RS33310 and SVEN_RS35080 and SVEN_RS31550 and SVEN_RS28880 and SVEN_RS26970 and SVEN_RS33275 and SVEN_RS30380 and SVEN_RS22610 and SVEN_RS33270 and SVEN_RS31555 and SVEN_RS33285 and SCO2749) or (SVEN_RS30370 and SVEN_RS30375 and SVEN_RS33310 and SVEN_RS35080 and SVEN_RS31550 and SVEN_RS28880 and SVEN_RS33275 and SVEN_RS30380 and SVEN_RS22610)

122. L-rhamnose transport via ABC system (RMNabc)
   L-Rhamnose [extracellular] + ATP [cytoplasm] + H2O [cytoplasm] → H+ [cytoplasm] + L-Rhamnose [cytoplasm] + ADP [cytoplasm] + Phosphate [cytoplasm]
   Genes: SCO0808 and SCO0809 and SCO0810 and SVEN_RS33310 and SVEN_RS35080 and SVEN_RS31550 and SVEN_RS28880 and SVEN_RS33275 and SVEN_RS30380 and SVEN_RS22610

123. salicin transport via PEP:Pyr PTS (SALCpts)
   Salicin [extracellular] + Phosphoenolpyruvate [cytoplasm] → Pyruvate [cytoplasm] + Salicin 6-phosphate [cytoplasm]

124. D-sorbitol transport via ABC system (SBTabc)
   H2O [cytoplasm] + ATP [cytoplasm] + D-Sorbitol [extracellular] → ADP [cytoplasm] + D-Sorbitol [cytoplasm] + Phosphate [cytoplasm] + H+ [cytoplasm]
   Genes: SCO1898 and SVEN_RS33365 and SVEN_RS24320 and SVEN_RS12920 and SVEN_RS33450 and SVEN_RS16065 and SVEN_RS30010 and SVEN_RS35325 and SVEN_RS19725 and SVEN_RS33490 and SVEN_RS26465 and SVEN_RS14295 and SVEN_RS33025 and SVEN_RS29340 and SVEN_RS13445 and SVEN_RS03765 and SVEN_RS24550 and SVEN_RS23675 and SVEN_RS25565 and SVEN_RS00575 and SVEN_RS26365 and SVEN_RS34730 and SVEN_RS23645 and SVEN_RS05950

125. L-serine reversible transport via proton symport (SERt2r)
   L-Serine [extracellular] + H+ [extracellular] ⇌ L-Serine [cytoplasm] + H+ [cytoplasm]

126. shikimate transport in via proton symport (SKMt2)
   H+ [extracellular] + Shikimate [extracellular] → H+ [cytoplasm] + Shikimate [cytoplasm]
   Genes: SVEN_RS00185 or SVEN_RS02515 or SVEN_RS25840 or SVEN_RS07815 or SVEN_RS13060 or SVEN_RS03240

127. D-tartrate transport via proton symport (3 H) (TARTt2_3)
   D-tartrate [extracellular] + 3 H+ [extracellular] → D-tartrate [cytoplasm] + 3 H+ [cytoplasm]

128. taurine transport via ABC system (TAURabc), EC 3.6.3.36
   Taurine [extracellular] + H2O [cytoplasm] + ATP [cytoplasm] → Phosphate [cytoplasm] + H+ [cytoplasm] + Taurine [cytoplasm] + ADP [cytoplasm]
   Genes: SVEN_RS33495 and SVEN_RS03760 and SVEN_RS12920 and SVEN_RS31085 and SVEN_RS33450 and SVEN_RS16065 and SVEN_RS19725 and SVEN_RS33490 and SVEN_RS26465 and SVEN_RS03340 and SVEN_RS33025 and SVEN_RS29340 and SVEN_RS16250 and SVEN_RS26970 and SVEN_RS05660 and SVEN_RS03765 and SVEN_RS00575 and SVEN_RS26365 and SVEN_RS34730 and SVEN_RS17770 and SVEN_RS16355 and SVEN_RS05950 and SCO7546

129. thiamine transport via ABC system (THMabc)
   H2O [cytoplasm] + Thiamin [extracellular] + ATP [cytoplasm] → Thiamin [cytoplasm] + H+ [cytoplasm] + Phosphate [cytoplasm] + ADP [cytoplasm]
   Genes: SVEN_RS26355 and SVEN_RS26360 and SVEN_RS06685 and SVEN_RS26650 and SVEN_RS12920 and SVEN_RS33450 and SVEN_RS16065 and SVEN_RS30010 and SVEN_RS25495 and SVEN_RS19725 and SVEN_RS33490 and SVEN_RS26465 and SVEN_RS29340 and SVEN_RS16250 and SVEN_RS30500 and SVEN_RS13445 and SVEN_RS07065 and SVEN_RS26970 and SVEN_RS05660 and SVEN_RS30895 and SVEN_RS03765 and SVEN_RS24550 and SVEN_RS11300 and SVEN_RS00575 and SVEN_RS26365 and SVEN_RS05950 and SVEN_RS34420

130. thymidine transport in via proton symport, reversible (THMDt2r)
   Thymidine [extracellular] + H+ [extracellular] ⇌ Thymidine [cytoplasm] + H+ [cytoplasm]

131. thymine transport out via proton antiport, reversible (THYMt3r)
   H+ [extracellular] + Thymine [cytoplasm] ⇌ Thymine [extracellular] + H+ [cytoplasm]

132. trehalose transport via ABC system (TREabc)
   H2O [cytoplasm] + Trehalose [extracellular] + ATP [cytoplasm] → Phosphate [cytoplasm] + Trehalose [cytoplasm] + H+ [cytoplasm] + ADP [cytoplasm]
   Genes: (SVEN_RS32790 and SVEN_RS32710 and SVEN_RS03010 and SVEN_RS29310 and SVEN_RS33370 and SVEN_RS00340 and SVEN_RS36460 and SVEN_RS09295 and SVEN_RS13365 and SVEN_RS28865 and SVEN_RS32810 and SVEN_RS24320 and SVEN_RS32815 and SVEN_RS36465 and SVEN_RS33365 and SVEN_RS24315 and SVEN_RS09300 and SVEN_RS29305) or (SVEN_RS03000 and SVEN_RS03005 and SVEN_RS09300 and SVEN_RS29305 and SVEN_RS12035 and SVEN_RS03010 and SVEN_RS29310 and SVEN_RS33370 and SVEN_RS09295 and SVEN_RS13365 and SVEN_RS28865 and SVEN_RS32810 and SVEN_RS24320)

133. L-tryptophan reversible transport via proton symport (TRPt2r)
   L-Tryptophan [extracellular] + H+ [extracellular] ⇌ L-Tryptophan [cytoplasm] + H+ [cytoplasm]
   Genes: SVEN_RS11885 or SVEN_RS13160 or SVEN_RS11890 or SVEN_RS11875 or SVEN_RS06240

134. L-tyrosine reversible transport via proton symport (TYRt2r)
   H+ [extracellular] + L-Tyrosine [extracellular] ⇌ H+ [cytoplasm] + L-Tyrosine [cytoplasm]
   Genes: SVEN_RS11885 or SVEN_RS13160 or SVEN_RS11890 or SVEN_RS11875 or SVEN_RS06240

135. uracil transport in via proton symport, reversible (URAt2r)
   Uracil [extracellular] + H+ [extracellular] ⇌ Uracil [cytoplasm] + H+ [cytoplasm]
   Genes: SVEN_RS05095

136. Urea transport via facilitate diffusion (UREAt)
   Urea [extracellular] ⇌ Urea [cytoplasm]
   Genes: SVEN_RS06120

137. uridine transport in via proton symport, reversible (URIt2r)
   Uridine [extracellular] + H+ [extracellular] ⇌ H+ [cytoplasm] + Uridine [cytoplasm]

138. L-valine transport via ABC system (VALabc)
   L-Valine [extracellular] + H2O [cytoplasm] + ATP [cytoplasm] → L-Valine [cytoplasm] + H+ [cytoplasm] + ADP [cytoplasm] + Phosphate [cytoplasm]
   Genes: (SVEN_RS31215 and SVEN_RS31210 and SVEN_RS31205 and SVEN_RS31200 and SVEN_RS08045 and SVEN_RS02810 and SVEN_RS22610 and SVEN_RS31195 and SVEN_RS02815 and SVEN_RS08050) or (SVEN_RS08030 and SVEN_RS08035 and SVEN_RS08040 and SVEN_RS33310 and SVEN_RS35080 and SVEN_RS31200 and SVEN_RS08045 and SVEN_RS06770 and SVEN_RS30500 and SVEN_RS28880 and SVEN_RS26970 and SVEN_RS02810 and SVEN_RS08050 and SVEN_RS24550 and SVEN_RS33275 and SVEN_RS34420 and SVEN_RS31200 and SVEN_RS08045 and SVEN_RS06775 and SVEN_RS31195 and SVEN_RS02815 and SVEN_RS08050) or (SVEN_RS35080 and SVEN_RS12920 and SVEN_RS31200 and SVEN_RS08045 and SVEN_RS26970 and SVEN_RS02810 and SVEN_RS06685 and SVEN_RS06775 and SVEN_RS31195 and SVEN_RS02810 and SVEN_RS02815 and SVEN_RS08050 and SCO7183 and SCO7184 and SCO7185)

139. Vanillate/proton symport transport (VANK)
   Vanillate [extracellular] + H+ [extracellular] ⇌ H+ [cytoplasm] + Vanillate [cytoplasm]

140. xanthine transport in via proton symport (XANt2)
   Xanthine [extracellular] + H+ [extracellular] → Xanthine [cytoplasm] + H+ [cytoplasm]
   Genes: SVEN_RS30230 or SVEN_RS30240

141. Xanthosine transport via proton symport (XTSNt2r)
   H+ [extracellular] + Xanthosine [extracellular] ⇌ Xanthosine [cytoplasm] + H+ [cytoplasm]

142. D-xylose transport via ABC system (XYLabc)
   H2O [cytoplasm] + ATP [cytoplasm] + D-Xylose [extracellular] → H+ [cytoplasm] + D-Xylose [cytoplasm] + ADP [cytoplasm] + Phosphate [cytoplasm]
   Genes: SVEN_RS33315 and SVEN_RS28875 and SVEN_RS35085 and SVEN_RS33310 and SVEN_RS35080 and SVEN_RS31550 and SVEN_RS08045 and SVEN_RS30500 and SVEN_RS28880 and SVEN_RS26970 and SVEN_RS33275 and SVEN_RS30380 and SVEN_RS22610 and SVEN_RS34420 and SVEN_RS35075 and SVEN_RS28885 and SVEN_RS33305

143. xylitol transport via ABC system (XYLTabc)
   H2O [cytoplasm] + ATP [cytoplasm] + Xylitol [extracellular] → ADP [cytoplasm] + Xylitol [cytoplasm] + Phosphate [cytoplasm] + H+ [cytoplasm]
   Genes: SCO1898 and SVEN_RS33365 and SVEN_RS24320 and SVEN_RS12920 and SVEN_RS33450 and SVEN_RS16065 and SVEN_RS30010 and SVEN_RS35325 and SVEN_RS19725 and SVEN_RS33490 and SVEN_RS26465 and SVEN_RS14295 and SVEN_RS33025 and SVEN_RS29340 and SVEN_RS13445 and SVEN_RS03765 and SVEN_RS24550 and SVEN_RS23675 and SVEN_RS25565 and SVEN_RS00575 and SVEN_RS26365 and SVEN_RS34730 and SVEN_RS23645 and SVEN_RS05950

144. L-arginine transport via ABC system (ARGabc), EC 3.6.3.21
   ATP [cytoplasm] + H2O [cytoplasm] + L-Arginine [extracellular] → ADP [cytoplasm] + Phosphate [cytoplasm] + L-Arginine [cytoplasm] + H+ [cytoplasm]
   Genes: SCO2828 and SCO2829 and SCO2830 and SVEN_RS06685 and SVEN_RS14485 and SVEN_RS12920 and SVEN_RS31085 and SVEN_RS16065 and SVEN_RS35440 and SVEN_RS35325 and SVEN_RS30300 and SVEN_RS23940 and SVEN_RS25495 and SVEN_RS33490 and SVEN_RS26465 and SVEN_RS25560 and SVEN_RS36505 and SVEN_RS14295 and SVEN_RS35155 and SVEN_RS33025 and SVEN_RS16250 and SVEN_RS30500 and SVEN_RS13445 and SVEN_RS26970 and SVEN_RS05660 and SVEN_RS30895 and SVEN_RS27515 and SVEN_RS24550 and SVEN_RS23675 and SVEN_RS25565 and SVEN_RS35160 and SVEN_RS03920 and SVEN_RS00575 and SVEN_RS26365 and SVEN_RS34730 and SVEN_RS16355 and SVEN_RS23645 and SVEN_RS23640 and SVEN_RS05950 and SVEN_RS23350 and SVEN_RS23670 and SVEN_RS34420

145. Arginine/agmatine antiport (ARGAGMt7)
   Agmatine [cytoplasm] + L-Arginine [extracellular] ⇌ Agmatine [extracellular] + L-Arginine [cytoplasm]
   Genes: SVEN_RS31440

146. L-arginine transport out via proton antiport (ARGt3)
   H+ [extracellular] + L-Arginine [cytoplasm] → L-Arginine [extracellular] + H+ [cytoplasm]
   Genes: SCO7308

147. citrate transport out via proton antiport (CITt3)
   H+ [extracellular] + Citrate [cytoplasm] → Citrate [extracellular] + H+ [cytoplasm]

148. Citrate transport via succinate antiport (CITt7)
   Citrate [extracellular] + Succinate [cytoplasm] → Citrate [cytoplasm] + Succinate [extracellular]
   Genes: SCO2144

149. succinate transport via proton symport (2 H) (SUCCt2_2)
   2 H+ [extracellular] + Succinate [extracellular] → 2 H+ [cytoplasm] + Succinate [cytoplasm]
   Genes: SVEN_RS15405 or SVEN_RS25235

150. L-cysteine uptake via ABC system (CYSabc), EC 3.6.3.21
   H2O [cytoplasm] + L-Cysteine [extracellular] + ATP [cytoplasm] → L-Cysteine [cytoplasm] + H+ [cytoplasm] + ADP [cytoplasm] + Phosphate [cytoplasm]
   Genes: SVEN_RS34190 or SVEN_RS02455 or SVEN_RS25355 or SVEN_RS02460 or SVEN_RS25360 or SVEN_RS11145 or SVEN_RS03790 or SVEN_RS18355 or SVEN_RS11085 or SVEN_RS11080 or SVEN_RS12560 or SVEN_RS32030 or SVEN_RS34965 or SVEN_RS11140

151. L-cysteine export via ABC system (CYSabc2)
   L-Cysteine [cytoplasm] + ATP [cytoplasm] + H2O [cytoplasm] → ADP [cytoplasm] + Phosphate [cytoplasm] + L-Cysteine [extracellular] + H+ [cytoplasm]
   Genes: SVEN_RS34190 or SVEN_RS02455 or SVEN_RS25355 or SVEN_RS02460 or SVEN_RS25360 or SVEN_RS11145 or SVEN_RS03790 or SVEN_RS18355 or SVEN_RS11085 or SVEN_RS11080 or SVEN_RS12560 or SVEN_RS32030 or SVEN_RS34965 or SVEN_RS11140

152. L-cysteine export via facilitated transport (CYSt)
   L-Cysteine [cytoplasm] → L-Cysteine [extracellular]
   Genes: SVEN_RS12530

153. L-lysine transport via ABC system (LYSabc), EC 3.6.3.21
   L-Lysine [extracellular] + H2O [cytoplasm] + ATP [cytoplasm] → H+ [cytoplasm] + L-Lysine [cytoplasm] + ADP [cytoplasm] + Phosphate [cytoplasm]
   Genes: SCO2828 and SCO2829 and SCO2830 and SVEN_RS06685 and SVEN_RS14485 and SVEN_RS12920 and SVEN_RS31085 and SVEN_RS16065 and SVEN_RS35440 and SVEN_RS35325 and SVEN_RS30300 and SVEN_RS23940 and SVEN_RS25495 and SVEN_RS33490 and SVEN_RS26465 and SVEN_RS25560 and SVEN_RS36505 and SVEN_RS14295 and SVEN_RS35155 and SVEN_RS33025 and SVEN_RS16250 and SVEN_RS30500 and SVEN_RS13445 and SVEN_RS26970 and SVEN_RS05660 and SVEN_RS30895 and SVEN_RS27515 and SVEN_RS24550 and SVEN_RS23675 and SVEN_RS25565 and SVEN_RS35160 and SVEN_RS03920 and SVEN_RS00575 and SVEN_RS26365 and SVEN_RS34730 and SVEN_RS16355 and SVEN_RS23645 and SVEN_RS23640 and SVEN_RS05950 and SVEN_RS23350 and SVEN_RS23670 and SVEN_RS34420

154. L-lysine transport out via proton antiport (LYSt3)
   H+ [extracellular] + L-Lysine [cytoplasm] → H+ [cytoplasm] + L-Lysine [extracellular]
   Genes: SCO7308

155. L-lysine transport in via proton symport (LYSt2)
   H+ [extracellular] + L-Lysine [extracellular] → L-Lysine [cytoplasm] + H+ [cytoplasm]
   Genes: SVEN_RS11885 or SVEN_RS13160 or SVEN_RS11890 or SVEN_RS11875 or SVEN_RS06240

156. Malate transport via proton symport (2 H) (MALt2_2)
   L-Malate [extracellular] + 2 H+ [extracellular] → L-Malate [cytoplasm] + 2 H+ [cytoplasm]
   Genes: SVEN_RS15405 or SVEN_RS25235

157. L-malate transport out via proton antiport (MALt3)
   L-Malate [cytoplasm] + H+ [extracellular] → L-Malate [extracellular] + H+ [cytoplasm]

158. spermidine transport via ABC system (SPMDabc), EC 3.6.3.31
   H2O [cytoplasm] + ATP [cytoplasm] + Spermidine [extracellular] → ADP [cytoplasm] + Spermidine [cytoplasm] + Phosphate [cytoplasm] + H+ [cytoplasm]
   Genes: SVEN_RS26460 and SVEN_RS26400 and SVEN_RS26460 and SVEN_RS26400 and SVEN_RS06685 and SVEN_RS26650 and SVEN_RS12920 and SVEN_RS31085 and SVEN_RS33450 and SVEN_RS16065 and SVEN_RS35440 and SVEN_RS30010 and SVEN_RS35325 and SVEN_RS23940 and SVEN_RS25495 and SVEN_RS19725 and SVEN_RS33490 and SVEN_RS26465 and SVEN_RS12110 and SVEN_RS36505 and SVEN_RS14295 and SVEN_RS33025 and SVEN_RS29340 and SVEN_RS16250 and SVEN_RS30500 and SVEN_RS13445 and SVEN_RS26970 and SVEN_RS05660 and SVEN_RS30895 and SVEN_RS03765 and SVEN_RS24550 and SVEN_RS23675 and SVEN_RS25565 and SVEN_RS00575 and SVEN_RS26365 and SVEN_RS34730 and SVEN_RS16355 and SVEN_RS23645 and SVEN_RS05950 and SVEN_RS34420 and SVEN_RS26470 and SVEN_RS26475

159. spermidine transport out via proton antiport (SPMDt3)
   Spermidine [cytoplasm] + H+ [extracellular] → H+ [cytoplasm] + Spermidine [extracellular]
   Genes: SVEN_RS07595

160. L-threonine transport via ABC system (THRabc)
   L-Threonine [extracellular] + ATP [cytoplasm] + H2O [cytoplasm] → L-Threonine [cytoplasm] + H+ [cytoplasm] + ADP [cytoplasm] + Phosphate [cytoplasm]
   Genes: (SVEN_RS31215 and SVEN_RS31210 and SVEN_RS31205 and SVEN_RS31200 and SVEN_RS08045 and SVEN_RS02810 and SVEN_RS22610 and SVEN_RS31195 and SVEN_RS02815 and SVEN_RS08050) or (SVEN_RS08030 and SVEN_RS08035 and SVEN_RS08040 and SVEN_RS33310 and SVEN_RS35080 and SVEN_RS31200 and SVEN_RS08045 and SVEN_RS06770 and SVEN_RS30500 and SVEN_RS28880 and SVEN_RS26970 and SVEN_RS02810 and SVEN_RS08050 and SVEN_RS24550 and SVEN_RS33275 and SVEN_RS34420 and SVEN_RS31200 and SVEN_RS08045 and SVEN_RS06775 and SVEN_RS31195 and SVEN_RS02815 and SVEN_RS08050) or (SVEN_RS35080 and SVEN_RS12920 and SVEN_RS31200 and SVEN_RS08045 and SVEN_RS26970 and SVEN_RS02810 and SVEN_RS06685 and SVEN_RS06775 and SVEN_RS31195 and SVEN_RS02810 and SVEN_RS02815 and SVEN_RS08050 and SCO7183 and SCO7184 and SCO7185)

161. L-threonine efflux transport via proton antiport (THRt2)
   L-Threonine [cytoplasm] + H+ [extracellular] → H+ [cytoplasm] + L-Threonine [extracellular]
   Genes: SVEN_RS20670 or SVEN_RS00715